SRR9275425.asm1 (Gibbons-Lab/2021_microbiome_course_data): Xenobiotic tolerance
Organism: an organism or community that the file does not name
10 reactions and 1 gene.
The model file names no subsystems; reactions are grouped by the subsystem or pathway that their identifiers have in BiGG, VMH, KEGG or MetaCyc, so a group may be only a fragment of its pathway.

1. TNT nitroreductase 4 Hydroxylamino 2 6 dinitrotoluene (TNTR1)
   H+ + 2 NADPH + 2 4 6 Trinitrotoluene -> 4 Hydroxylamino 2 6 dinitrotoluene + H2O + 2 NADP+  (cytosol)
   Genes: k141_60_47

2. 2 4 6 dinitrotoluene meisenheimer dihydrideTNT derived hydroxylamines condensation (TNTHAC1)
   4 Hydroxylamino 2 6 dinitrotoluene + 2 4 6 trinitrotoluene Meisenheimer dihydride complex -> N N bis 3 5 dinitrotolyl amine + H2O + Nitrite  (cytosol)
   Genes: none (spontaneous)

3. N N bis 3 5 dinitrotolyl  amine extrusion pump (DNTAep)
   N N bis 3 5 dinitrotolyl amine [cytosol] + H+ [periplasm] -> N N bis 3 5 dinitrotolyl amine [extracellular space] + H+ [cytosol]

4. TNT nitroreductase 4 Hydroxylamino 2 6 dinitrotoluene (TNTR1x)
   H+ + 2 NADH + 2 4 6 Trinitrotoluene -> 4 Hydroxylamino 2 6 dinitrotoluene + H2O + 2 NAD+  (cytosol)
   Genes: k141_60_47

5. TNT nitroreductase 2 Hydroxylamino 4 6 dinitrotoluene (TNTR2)
   H+ + 2 NADPH + 2 4 6 Trinitrotoluene -> 2 Hydroxylamino 4 6 dinitrotoluene + H2O + 2 NADP+  (cytosol)
   Genes: k141_60_47

6. 2 4 6 dinitrotoluene meisenheimer dihydrideTNT derived hydroxylamines condensation (TNTHAC2)
   2 Hydroxylamino 4 6 dinitrotoluene + 2 4 6 trinitrotoluene Meisenheimer dihydride complex -> N 2 methyl 3 5 dinitrophenyl 4 methyl 3 5 dinitroaniline + H2O + Nitrite  (cytosol)
   Genes: none (spontaneous)

7. N  2 methyl 3 5 dinitrophenyl  4 methyl 3 5 dinitroaniline extrusion pump (MDNTHAep)
   N 2 methyl 3 5 dinitrophenyl 4 methyl 3 5 dinitroaniline [cytosol] + H+ [periplasm] -> N 2 methyl 3 5 dinitrophenyl 4 methyl 3 5 dinitroaniline [extracellular space] + H+ [cytosol]

8. TNT nitroreductase 2 Hydroxylamino 4 6 dinitrotoluene (TNTR2x)
   H+ + 2 NADH + 2 4 6 Trinitrotoluene -> 2 Hydroxylamino 4 6 dinitrotoluene + H2O + 2 NAD+  (cytosol)
   Genes: k141_60_47

9. TNT nitroreductase Meisenheimer monohydride complex forming (TNTR3)
   H+ + NADPH + 2 2 4 6 Trinitrotoluene -> NADP+ + 2 2 4 6 Trinitrotoluene Meisenheimer monohydride complex  (cytosol)

10. TNT nitroreductase Meisenheimer dihydride complex forming (TNTR4)
   H+ + NADPH + 2 2 4 6 Trinitrotoluene Meisenheimer monohydride complex -> NADP+ + 2 2 4 6 trinitrotoluene Meisenheimer dihydride complex  (cytosol)